Fatty acid metabolism - Haloferax larsenii
KEGG pathway hls01212
Organism: Haloferax larsenii (Prokaryotes > Archaea > Methanobacteriota > Haloferax)
Projected from a reference pathway through KEGG orthologs, so not all of it need apply to this organism.
Class: Pathway map

Reactions:
  Acetoacetyl-[acp] => (3R)-3-Hydroxybutanoyl-[acyl-carrier protein]. (3R)-3-Hydroxybutanoyl-[acyl-carrier protein] + NADP+ <=> Acetoacetyl-[acp] + NADPH + H+ (R04533, EC 1.1.1.100). Catalysed by 3-oxoacyl-[acyl-carrier protein] reductase: fabG (KU306_00945), KU306_06175, KU306_16130.
  3-Oxohexanoyl-[acp] => (3R)-3-Hydroxyhexanoyl-[acyl-carrier protein]. (3R)-3-Hydroxyhexanoyl-[acyl-carrier protein] + NADP+ <=> 3-Oxohexanoyl-[acp] + NADPH + H+ (R04953, EC 1.1.1.100). Catalysed by 3-oxoacyl-[acyl-carrier protein] reductase: fabG, KU306_06175, KU306_16130.
  3-Oxooctanoyl-[acp] => (3R)-3-Hydroxyoctanoyl-[acyl-carrier protein]. (3R)-3-Hydroxyoctanoyl-[acyl-carrier protein] + NADP+ <=> 3-Oxooctanoyl-[acp] + NADPH + H+ (R04536, EC 1.1.1.100). Catalysed by 3-oxoacyl-[acyl-carrier protein] reductase: fabG, KU306_06175, KU306_16130.
  3-Oxodecanoyl-[acp] => (3R)-3-Hydroxydecanoyl-[acyl-carrier protein]. (3R)-3-Hydroxydecanoyl-[acyl-carrier protein] + NADP+ <=> 3-Oxodecanoyl-[acp] + NADPH (R04534, EC 1.1.1.100). Catalysed by 3-oxoacyl-[acyl-carrier protein] reductase: fabG, KU306_06175, KU306_16130.
  3-Oxododecanoyl-[acp] => (3R)-3-Hydroxydodecanoyl-[acyl-carrier protein]. (3R)-3-Hydroxydodecanoyl-[acyl-carrier protein] + NADP+ <=> 3-Oxododecanoyl-[acp] + NADPH + H+ (R04964, EC 1.1.1.100). Catalysed by 3-oxoacyl-[acyl-carrier protein] reductase: fabG, KU306_06175, KU306_16130.
  3-Oxotetradecanoyl-[acp] => (3R)-3-Hydroxytetradecanoyl-[acyl-carrier protein]. (3R)-3-Hydroxytetradecanoyl-[acyl-carrier protein] + NADP+ <=> 3-Oxotetradecanoyl-[acp] + NADPH + H+ (R04566, EC 1.1.1.100). Catalysed by 3-oxoacyl-[acyl-carrier protein] reductase: fabG, KU306_06175, KU306_16130.
  3-Oxohexadecanoyl-[acp] => (3R)-3-Hydroxypalmitoyl-[acyl-carrier protein]. (3R)-3-Hydroxypalmitoyl-[acyl-carrier protein] + NADP+ <=> 3-Oxohexadecanoyl-[acp] + NADPH + H+ (R04543, EC 1.1.1.100). Catalysed by 3-oxoacyl-[acyl-carrier protein] reductase: fabG, KU306_06175, KU306_16130.
  3-Oxopalmitoyl-CoA <=> Tetradecanoyl-CoA + Acetyl-CoA. Tetradecanoyl-CoA + Acetyl-CoA <=> CoA + 3-Oxopalmitoyl-CoA (R03991, EC 2.3.1.16). Catalysed by acetyl-CoA acyltransferase: KU306_18770, KU306_02990.
  3-Oxotetradecanoyl-CoA <=> Lauroyl-CoA + Acetyl-CoA. Lauroyl-CoA + Acetyl-CoA <=> CoA + 3-Oxotetradecanoyl-CoA (R03858, EC 2.3.1.16). Catalysed by acetyl-CoA acyltransferase: KU306_18770, KU306_02990.
  3-Oxododecanoyl-CoA <=> Decanoyl-CoA + Acetyl-CoA. Decanoyl-CoA + Acetyl-CoA <=> CoA + 3-Oxododecanoyl-CoA (R04742, EC 2.3.1.16). Catalysed by acetyl-CoA acyltransferase: KU306_18770, KU306_02990.
  3-Oxodecanoyl-CoA <=> Octanoyl-CoA + Acetyl-CoA. Octanoyl-CoA + Acetyl-CoA <=> CoA + 3-Oxodecanoyl-CoA (R03778, EC 2.3.1.16). Catalysed by acetyl-CoA acyltransferase: KU306_18770, KU306_02990.
  3-Oxooctanoyl-CoA <=> Hexanoyl-CoA + Acetyl-CoA. Hexanoyl-CoA + Acetyl-CoA <=> CoA + 3-Oxooctanoyl-CoA (R04747, EC 2.3.1.16). Catalysed by acetyl-CoA acyltransferase: KU306_18770, KU306_02990.
  3-Oxohexanoyl-CoA <=> Butanoyl-CoA + Acetyl-CoA. Acetyl-CoA + Butanoyl-CoA <=> CoA + 3-Oxohexanoyl-CoA (R01177, EC 2.3.1.16, 2.3.1.9). Catalysed by acetyl-CoA C-acetyltransferase: KU306_08750, KU306_09720, KU306_18760, KU306_18770; acetyl-CoA acyltransferase: KU306_18770, KU306_02990.
  Acetoacetyl-CoA <=> Acetyl-CoA. 2 Acetyl-CoA <=> CoA + Acetoacetyl-CoA (R00238, EC 2.3.1.16, 2.3.1.9). Catalysed by acetyl-CoA C-acetyltransferase: KU306_08750, KU306_09720, KU306_18760, KU306_18770; acetyl-CoA acyltransferase: KU306_18770, KU306_02990.
  Acetyl-CoA => Malonyl-CoA. ATP + Acetyl-CoA + HCO3- <=> ADP + Orthophosphate + Malonyl-CoA (R00742, EC 6.4.1.2). Catalysed by acetyl-CoA/propionyl-CoA/long-chain acyl-CoA carboxylase, biotin carboxylase, biotin carboxyl carrier protein: KU306_00590.
  Hexadecanoic acid => Palmitoyl-CoA. ATP + Hexadecanoic acid + CoA <=> AMP + Palmitoyl-CoA + Diphosphate (R01280, EC 6.2.1.3). Catalysed by long-chain-fatty-acid---CoA ligase: KU306_02960.
  3-Oxostearoyl-[acp] => (3R)-3-Hydroxyoctadecanoyl-[acyl-carrier protein]. 3-Oxostearoyl-[acp] + NADPH + H+ <=> (3R)-3-Hydroxyoctadecanoyl-[acyl-carrier protein] + NADP+ (R07763, EC 1.1.1.100). Catalysed by 3-oxoacyl-[acyl-carrier protein] reductase: fabG, KU306_06175, KU306_16130.

Modules complete in this genome:
  beta-Oxidation, acyl-CoA synthesis (M00086)
